Parageobacillus_toebii_MAG_01_testmultiplegenomes (TheMEMOLab/SalmonMicrobialGenomeAtlas_SMGA): genome-scale metabolic model of Parageobacillus toebii
File Parageobacillus_toebii_MAG_01_testmultiplegenomes.mat in the GitHub repository TheMEMOLab/SalmonMicrobialGenomeAtlas_SMGA.
Created by DEMETER, Molecular Systems Physiology group

The model has 977 reactions, 953 metabolites and 494 genes. Metabolites by compartment: cytosol 858, extracellular space 95.

Subsystems (reactions, genes):
- Glycerophospholipid metabolism: 146, 17
- Transport, extracellular: 105, 68
- Exchange/demand reaction: 102, 96
- Fatty acid synthesis: 84, 11
- Nucleotide interconversion: 53, 26
- Cell wall biosynthesis: 35, 27
- Lipopolysaccharide biosynthesis: 29, 0
- Methionine and cysteine metabolism: 23, 20
- Citric acid cycle: 18, 13
- Glycolysis/gluconeogenesis: 18, 13
- Peptide metabolism: 18, 3
- Ubiquinone and other terpenoid-quinone biosynthesis: 17, 5
- Pyrimidine synthesis: 17, 3
- Glycine, serine, alanine, and threonine metabolism: 16, 15
- NAD metabolism: 16, 11
- Valine, leucine, and isoleucine metabolism: 15, 11
- Folate metabolism: 15, 13
- Terpenoid backbone biosynthesis: 14, 9
- Reactions with no subsystem: 13, 15
- Pyruvate metabolism: 11, 22
- Arginine and proline metabolism: 11, 8
- Vitamin B12 metabolism: 10, 2
- Pentose phosphate pathway: 10, 7
- Fatty acid oxidation: 9, 5
- CoA synthesis: 9, 5
- Histidine metabolism: 9, 11
- Purine catabolism: 9, 6
- Pyrimidine catabolism: 8, 3
- Aminosugar metabolism: 7, 7
- Purine synthesis: 7, 7
- Phenylalanine metabolism: 7, 7
- Vitamin B2 metabolism: 7, 6
- Heme synthesis: 7, 6
- Starch and sucrose metabolism: 7, 3
- Vitamin B6 metabolism: 6, 7
- Butanoate metabolism: 6, 7
- Glutamate metabolism: 6, 5
- Glyoxylate and dicarboxylate metabolism: 6, 7
- Glutathione metabolism: 5, 5
- Propanoate metabolism: 5, 13
- Alanine and aspartate metabolism: 5, 8
- Beta-alanine metabolism: 4, 3
- Urea cycle: 4, 5
- Biotin metabolism: 4, 6
- Nucleotide salvage pathway: 3, 2
- Lysine metabolism: 3, 2
- Cholesterol metabolism: 3, 2
- Tyrosine metabolism: 3, 5
- Inositol phosphate metabolism: 3, 1
- ROS detoxification: 3, 3
- Unassigned: 3, 2
- Aminobenzoate degradation: 2, 3
- Fructose and mannose metabolism: 2, 2
- Nucleotide sugar metabolism: 2, 0
- Galactose metabolism: 2, 1
- Sulfur metabolism: 2, 5
- Thiamine metabolism: 2, 2
- Tryptophan metabolism: 1, 1
- Benzoate degradation: 1, 1
- Tetrahydrobiopterin metabolism: 1, 1
- Miscellaneous: 1, 0
- Inorganic ion metabolism: 1, 2
- Squalene and cholesterol synthesis: 1, 1
- Nitrogen metabolism: 1, 2
- Oxidative phosphorylation: 1, 2
- Histone phosphorylation: 1, 2
- Selenoamino acid metabolism: 1, 1
- CoA catabolism: 1, 1